Pathway: 2-Oxocarboxylic acid metabolism - Pseudomonas marginalis
KEGG pathway pmab01210
Organism: Pseudomonas marginalis (Prokaryotes > Bacteria > other Gammaproteobacteria > Pseudomonas)
The steps and any description are KEGG's general ones. This genome's genes are matched to them by orthology.
Only part of this genome's gene assignments is listed here.
Class: Pathway map

[Valine/isoleucine biosynthesis, pyruvate => valine / 2-oxobutanoate => isoleucine (module M00019, complete in this genome)]
Step 1: Pyruvate => (S)-2-Acetolactate. (S)-2-Acetolactate + CO2 <=> 2 Pyruvate (R00226, EC 2.2.1.6). Catalysed by acetolactate synthase I/II/III large subunit: U0037_26195; acetolactate synthase I/III small subunit: ilvN (U0037_26190).
Step 2: (S)-2-Acetolactate <=> 3-Hydroxy-3-methyl-2-oxobutanoic acid (R05071, EC 1.1.1.86). Catalysed by ketol-acid reductoisomerase: ilvC (U0037_26185).
Step 3: 3-Hydroxy-3-methyl-2-oxobutanoic acid => (R)-2,3-Dihydroxy-3-methylbutanoate. (R)-2,3-Dihydroxy-3-methylbutanoate + NADP+ <=> 3-Hydroxy-3-methyl-2-oxobutanoic acid + NADPH + H+ (R04440, EC 1.1.1.86). Catalysed by ketol-acid reductoisomerase: ilvC.
  Alternative to steps 2-3: (S)-2-Acetolactate => (R)-2,3-Dihydroxy-3-methylbutanoate. (R)-2,3-Dihydroxy-3-methylbutanoate + NADP+ <=> (S)-2-Acetolactate + NADPH + H+ (R04439, EC 1.1.1.86). Catalysed by ketol-acid reductoisomerase: ilvC.
Step 4: (R)-2,3-Dihydroxy-3-methylbutanoate => 3-Methyl-2-oxobutanoic acid. (R)-2,3-Dihydroxy-3-methylbutanoate <=> 3-Methyl-2-oxobutanoic acid + H2O (R04441, EC 4.2.1.9). Catalysed by dihydroxy-acid dehydratase: ilvD (U0037_29125).
Step 5: 3-Methyl-2-oxobutanoic acid <=> L-Valine. Reaction R01214.
Step 6: New starting compound: 2-Oxobutanoate => (S)-2-Aceto-2-hydroxybutanoate. Pyruvate + 2-Oxobutanoate <=> (S)-2-Aceto-2-hydroxybutanoate + CO2 (R08648, EC 2.2.1.6). Catalysed by acetolactate synthase I/II/III large subunit: U0037_26195; acetolactate synthase I/III small subunit: ilvN.
Step 7: (S)-2-Aceto-2-hydroxybutanoate <=> (R)-3-Hydroxy-3-methyl-2-oxopentanoate (R05069, EC 1.1.1.86). Catalysed by ketol-acid reductoisomerase: ilvC.
Step 8: (R)-3-Hydroxy-3-methyl-2-oxopentanoate => (R)-2,3-Dihydroxy-3-methylpentanoate. (R)-2,3-Dihydroxy-3-methylpentanoate + NADP+ <=> (R)-3-Hydroxy-3-methyl-2-oxopentanoate + NADPH + H+ (R05068, EC 1.1.1.86). Catalysed by ketol-acid reductoisomerase: ilvC.
Step 9: (R)-2,3-Dihydroxy-3-methylpentanoate => (S)-3-Methyl-2-oxopentanoic acid. (R)-2,3-Dihydroxy-3-methylpentanoate <=> (S)-3-Methyl-2-oxopentanoic acid + H2O (R05070, EC 4.2.1.9). Catalysed by dihydroxy-acid dehydratase: ilvD.
Step 10: (S)-3-Methyl-2-oxopentanoic acid <=> L-Isoleucine. Reaction R02199.

[Ornithine biosynthesis, glutamate => ornithine (module M00028, complete in this genome)]
Step 1: L-Glutamate => N-Acetyl-L-glutamate. Acetyl-CoA + L-Glutamate <=> CoA + N-Acetyl-L-glutamate (R00259, EC 2.3.1.1). Catalysed by glutamate N-acetyltransferase / amino-acid N-acetyltransferase: argJ (U0037_24685); amino-acid N-acetyltransferase: argA (U0037_29450).
Step 2: N-Acetyl-L-glutamate => N-Acetyl-L-glutamate 5-phosphate. ATP + N-Acetyl-L-glutamate <=> ADP + N-Acetyl-L-glutamate 5-phosphate (R02649, EC 2.7.2.8). Catalysed by acetylglutamate kinase: argB (U0037_30075).
Step 3: N-Acetyl-L-glutamate 5-phosphate => N-Acetyl-L-glutamate 5-semialdehyde. N-Acetyl-L-glutamate 5-semialdehyde + Orthophosphate + NADP+ <=> N-Acetyl-L-glutamate 5-phosphate + NADPH + H+ (R03443, EC 1.2.1.38). Catalysed by N-acetyl-gamma-glutamyl-phosphate reductase: argC (U0037_27890).
Step 4: N-Acetyl-L-glutamate 5-semialdehyde => N-Acetylornithine. Reaction R02283.
Step 5: N-Acetylornithine => L-Ornithine. N-Acetylornithine + H2O <=> Acetate + L-Ornithine (R00669, EC 3.5.1.16). Catalysed by acetylornithine deacetylase: argE (U0037_20190), argE (U0037_21410), argE (U0037_29455). Alternatively: N-Acetylornithine + L-Glutamate <=> L-Ornithine + N-Acetyl-L-glutamate (R02282, EC 2.3.1.35). Catalysed by glutamate N-acetyltransferase / amino-acid N-acetyltransferase: argJ.

[Citrate cycle, first carbon oxidation, oxaloacetate => 2-oxoglutarate (module M00010, complete in this genome)]
Step 1: Oxaloacetate + Acetyl-CoA => Citrate. Citrate + CoA <=> Acetyl-CoA + H2O + Oxaloacetate (R00351, EC 2.3.3.1, 2.3.3.5). Catalysed by citrate synthase: gltA (U0037_09070); 2-methylcitrate synthase: prpC (U0037_23190).
Step 2: Citrate => Isocitrate. Citrate <=> cis-Aconitate + H2O (R01325, EC 4.2.1.3). Catalysed by aconitate hydratase 2 / 2-methylisocitrate dehydratase: acnB (U0037_17445); aconitate hydratase A / 2-methylisocitrate dehydratase: acnA (U0037_07695). Then: Isocitrate <=> cis-Aconitate + H2O (R01900, EC 4.2.1.3). Catalysed by aconitate hydratase 2 / 2-methylisocitrate dehydratase: acnB; aconitate hydratase A / 2-methylisocitrate dehydratase: acnA. Alternatively: Citrate <=> Isocitrate (R01324, EC 4.2.1.3). Catalysed by aconitate hydratase 2 / 2-methylisocitrate dehydratase: acnB; aconitate hydratase A / 2-methylisocitrate dehydratase: acnA.
Step 3: Isocitrate => 2-Oxoglutarate. Reaction R01899 then R00268 or R00267 or R00709.

[Leucine biosynthesis, 2-oxoisovalerate => 2-oxoisocaproate (module M00432, complete in this genome)]
Step 1: 3-Methyl-2-oxobutanoic acid + Acetyl-CoA => alpha-Isopropylmalate. alpha-Isopropylmalate + CoA <=> Acetyl-CoA + 3-Methyl-2-oxobutanoic acid + H2O (R01213, EC 2.3.3.13). Catalysed by 2-isopropylmalate synthase: leuA (U0037_25280).
Step 2: alpha-Isopropylmalate => (2R,3S)-3-Isopropylmalate. alpha-Isopropylmalate <=> 2-Isopropylmaleate + H2O (R03968, EC 4.2.1.33). Catalysed by 3-isopropylmalate/(R)-2-methylmalate dehydratase large subunit: leuC (U0037_10275), leuC (U0037_21030); 3-isopropylmalate/(R)-2-methylmalate dehydratase small subunit: leuD (U0037_10280), leuD (U0037_21025). Then: (2R,3S)-3-Isopropylmalate <=> 2-Isopropylmaleate + H2O (R04001, EC 4.2.1.33). Catalysed by 3-isopropylmalate/(R)-2-methylmalate dehydratase large subunit: leuC; 3-isopropylmalate/(R)-2-methylmalate dehydratase small subunit: leuD.
Step 3: (2R,3S)-3-Isopropylmalate => 4-Methyl-2-oxopentanoate. (2R,3S)-3-Isopropylmalate + NAD+ <=> (2S)-2-Isopropyl-3-oxosuccinate + NADH + H+ (R04426, EC 1.1.1.85). Catalysed by 3-isopropylmalate dehydrogenase: leuB (U0037_21015). Then: 4-Methyl-2-oxopentanoate + CO2 <=> (2S)-2-Isopropyl-3-oxosuccinate (R01652). Non-enzymatic.

[Isoleucine biosynthesis, pyruvate => 2-oxobutanoate (module M00535, partly present)]
Step 1: Pyruvate => (R)-2-Methylmalate. Reaction R07399.
Step 2: (R)-2-Methylmalate => 2-Methylmaleate. (R)-2-Methylmalate <=> 2-Methylmaleate + H2O (R03896, EC 4.2.1.35). Catalysed by 3-isopropylmalate/(R)-2-methylmalate dehydratase large subunit: leuC; 3-isopropylmalate/(R)-2-methylmalate dehydratase small subunit: leuD.
Step 3: 2-Methylmaleate => D-erythro-3-Methylmalate. 2-Methylmaleate + H2O <=> D-erythro-3-Methylmalate (R03898, EC 4.2.1.35). Catalysed by 3-isopropylmalate/(R)-2-methylmalate dehydratase large subunit: leuC; 3-isopropylmalate/(R)-2-methylmalate dehydratase small subunit: leuD.
Step 4: D-erythro-3-Methylmalate => 2-Oxobutanoate. 2-Oxobutanoate + CO2 + NADH + H+ <=> D-erythro-3-Methylmalate + NAD+ (R00994, EC 1.1.1.85). Catalysed by 3-isopropylmalate dehydrogenase: leuB.

[Further reactions]
  4-Phospho-L-aspartate => L-Aspartate 4-semialdehyde. L-Aspartate 4-semialdehyde + Orthophosphate + NADP+ <=> 4-Phospho-L-aspartate + NADPH + H+ (R02291, EC 1.2.1.11). Catalysed by aspartate-semialdehyde dehydrogenase: asd (U0037_21010).
  Links 2-Oxoglutarate + L-Phenylalanine and L-Glutamate + Phenylpyruvate. L-Phenylalanine + 2-Oxoglutarate <=> Phenylpyruvate + L-Glutamate (R00694, EC 2.6.1.1). Catalysed by aspartate aminotransferase: U0037_21550.
  Links 2-Oxoglutarate + L-Tyrosine and L-Glutamate + 3-(4-Hydroxyphenyl)pyruvate. L-Tyrosine + 2-Oxoglutarate <=> 3-(4-Hydroxyphenyl)pyruvate + L-Glutamate (R00734, EC 2.6.1.1). Catalysed by aspartate aminotransferase: U0037_21550.
  2-Oxoglutarate => Succinyl-CoA. 2-Oxoglutarate + CoA + NAD+ <=> Succinyl-CoA + CO2 + NADH + H+ (R08549, EC 1.2.1.105). Catalysed by dihydrolipoyl dehydrogenase: lpdA (U0037_09105), lpdA (U0037_19825); 2-oxoglutarate dehydrogenase E2 component (dihydrolipoamide succinyltransferase): odhB (U0037_09100).
  2-Oxoadipate => Glutaryl-CoA. 2-Oxoadipate + CoA + NAD+ <=> Glutaryl-CoA + CO2 + NADH + H+ (R01933, EC 1.2.1.-). Catalysed by dihydrolipoyl dehydrogenase: lpdA; 2-oxoglutarate dehydrogenase E2 component (dihydrolipoamide succinyltransferase): odhB.
  2-Oxoadipate <=> L-2-Aminoadipate. L-2-Aminoadipate + 2-Oxoglutarate <=> 2-Oxoadipate + L-Glutamate (R01939, EC 2.6.1.39). Catalysed by 2-aminoadipate transaminase: U0037_21840.
  Pyruvate => Acetyl-CoA. Pyruvate + CoA + NAD+ <=> Acetyl-CoA + CO2 + NADH + H+ (R00209, EC 1.2.1.104). Catalysed by pyruvate dehydrogenase E1 component: aceE (U0037_02305), aceE (U0037_15955), aceE (U0037_19575); dihydrolipoyl dehydrogenase: lpdA; pyruvate dehydrogenase E2 component (dihydrolipoyllysine-residue acetyltransferase): aceF (U0037_02300).
  3-Methyl-2-oxobutanoic acid => 2-Methylpropanoyl-CoA. 3-Methyl-2-oxobutanoic acid + CoA + NAD+ <=> 2-Methylpropanoyl-CoA + CO2 + NADH + H+ (R01210, EC 1.2.1.25). Catalysed by 2-oxoisovalerate dehydrogenase E1 component subunit alpha: U0037_19810; dihydrolipoyl dehydrogenase: lpdA.
  (S)-3-Methyl-2-oxopentanoic acid => (S)-2-Methylbutanoyl-CoA. (S)-3-Methyl-2-oxopentanoic acid + CoA + NAD+ <=> (S)-2-Methylbutanoyl-CoA + CO2 + NADH + H+ (R03171, EC 1.2.1.25). Catalysed by 2-oxoisovalerate dehydrogenase E1 component subunit alpha: U0037_19810; dihydrolipoyl dehydrogenase: lpdA.
  Oxaloacetate <=> L-Aspartate. L-Aspartate + 2-Oxoglutarate <=> Oxaloacetate + L-Glutamate (R00355, EC 2.6.1.1). Catalysed by aspartate aminotransferase: U0037_21550.
  alpha-Isopropylmalate => (2R,3S)-3-Isopropylmalate. (2R,3S)-3-Isopropylmalate <=> alpha-Isopropylmalate (R10170, EC 4.2.1.33). Catalysed by 3-isopropylmalate/(R)-2-methylmalate dehydratase large subunit: leuC; 3-isopropylmalate/(R)-2-methylmalate dehydratase small subunit: leuD.
  (2R,3S)-3-Isopropylmalate => 4-Methyl-2-oxopentanoate. (2R,3S)-3-Isopropylmalate + NAD+ <=> 4-Methyl-2-oxopentanoate + CO2 + NADH + H+ (R10052, EC 1.1.1.85). Catalysed by 3-isopropylmalate dehydrogenase: leuB.
  4-Methyl-2-oxopentanoate => 3-Methylbutanoyl-CoA. 4-Methyl-2-oxopentanoate + CoA + NAD+ <=> 3-Methylbutanoyl-CoA + CO2 + NADH + H+ (R01651, EC 1.2.1.25). Catalysed by 2-oxoisovalerate dehydrogenase E1 component subunit alpha: U0037_19810; dihydrolipoyl dehydrogenase: lpdA.
  L-Alanine <=> Pyruvate. L-Alanine + Glyoxylate <=> Pyruvate + Glycine (R00369, EC 2.6.1.-). Catalysed by 2-aminoadipate transaminase: U0037_21840.
  2-(2'-Methylthio)ethylmalic acid <=> 3-(2'-Methylthio)ethylmalic acid (R08620, EC 4.2.1.170). Catalysed by 3-isopropylmalate/(R)-2-methylmalate dehydratase large subunit: leuC.
  2-(3'-Methylthio)propylmalic acid <=> 3-(3'-Methylthio)propylmalic acid (R08624, EC 4.2.1.170). Catalysed by 3-isopropylmalate/(R)-2-methylmalate dehydratase large subunit: leuC.
  2-(4'-Methylthio)butylmalic acid <=> 3-(4'-Methylthio)butylmalic acid (R08628, EC 4.2.1.170). Catalysed by 3-isopropylmalate/(R)-2-methylmalate dehydratase large subunit: leuC.
  2-(5'-Methylthio)pentylmalic acid <=> 3-(5'-Methylthio)pentylmalic acid (R08634, EC 4.2.1.170). Catalysed by 3-isopropylmalate/(R)-2-methylmalate dehydratase large subunit: leuC.
  2-(6'-Methylthio)hexylmalic acid <=> 3-(6'-Methylthio)hexylmalic acid (R08641, EC 4.2.1.170). Catalysed by 3-isopropylmalate/(R)-2-methylmalate dehydratase large subunit: leuC.
  2-(7'-Methylthio)heptylmalic acid <=> 3-(7'-Methylthio)heptylmalic acid (R08645, EC 4.2.1.170). Catalysed by 3-isopropylmalate/(R)-2-methylmalate dehydratase large subunit: leuC.

[Modules complete in this genome]
  Valine/isoleucine biosynthesis, pyruvate => valine / 2-oxobutanoate => isoleucine (M00019)
  Ornithine biosynthesis, glutamate => ornithine (M00028)
  Citrate cycle, first carbon oxidation, oxaloacetate => 2-oxoglutarate (M00010)
  Citrate cycle, second carbon oxidation, 2-oxoglutarate => oxaloacetate (M00011)
  Leucine biosynthesis, 2-oxoisovalerate => 2-oxoisocaproate (M00432)
  Pyruvate oxidation, pyruvate => acetyl-CoA (M00307)
